A KEGG organism pathway
Organism: Streptococcus agalactiae 138spar (Prokaryotes > Bacteria > Bacilli > Streptococcus)
Derived from the reference map by orthology, which does not show that the pathway is active here.

Reactions:
CDP-choline + (FucNAc4N)1 (GalNAc)2 (Glc)1 (Rib-ol)1 (P)1 (PP-Und)1 => (Cho)1 (FucNAc4N)1 (GalNAc)2 (Glc)1 (Rib-ol)1 (P)2 (PP-Und)1. CDP-choline + G13199 <=> CMP + G13200 (R12821, EC 2.7.8.-). Catalysed by lipopolysaccharide cholinephosphotransferase: DN94_06310.
di-trans,poly-cis-Undecaprenyl diphosphate => di-trans,poly-cis-Undecaprenyl phosphate. di-trans,poly-cis-Undecaprenyl diphosphate + H2O <=> di-trans,poly-cis-Undecaprenyl phosphate + Orthophosphate (R05627, EC 3.6.1.27). Catalysed by undecaprenyl-diphosphatase: DN94_01750.
D-Alanine + (DAG)1 (Glc)2 (GlcNAc)1 (Gro)2 (*)1 (P)2 => (Ala)1 (DAG)1 (Glc)2 (GlcNAc)1 (Gro)2 (*)1 (P)2. ATP + D-Alanine + G13185 <=> AMP + Diphosphate + G13186 (R12812, EC 6.1.1.13). Catalysed by D-alanine--poly(phosphoribitol) ligase subunit 1: DN94_08045; membrane protein involved in D-alanine export: DN94_08040; D-alanine transfer protein: DN94_08030; D-alanine--poly(phosphoribitol) ligase subunit 2: DN94_08035.
D-Alanine + (DAG)1 (Gal)2 (Glc)1 (Gro)2 (*)1 (P)2 => (Ala)1 (DAG)1 (Gal)2 (Glc)1 (Gro)2 (*)1 (P)2. ATP + D-Alanine + G13192 <=> AMP + Diphosphate + G13193 (R12904, EC 6.1.1.13). Catalysed by D-alanine--poly(phosphoribitol) ligase subunit 1: DN94_08045; membrane protein involved in D-alanine export: DN94_08040; D-alanine transfer protein: DN94_08030; D-alanine--poly(phosphoribitol) ligase subunit 2: DN94_08035.
UDP-N-acetyl-D-glucosamine + di-trans,poly-cis-Undecaprenyl phosphate => N-Acetyl-alpha-D-glucosaminyl-diphospho-ditrans,octacis-undecaprenol. UDP-N-acetyl-D-glucosamine + di-trans,poly-cis-Undecaprenyl phosphate <=> N-Acetyl-alpha-D-glucosaminyl-diphospho-ditrans,octacis-undecaprenol + UMP (R12859, EC 2.7.8.33). Catalysed by UDP-GlcNAc:undecaprenyl-phosphate/decaprenyl-phosphate GlcNAc-1-phosphate transferase: DN94_01760.
D-Alanine + alpha-Glycosylated WTA => (Ala)1 (Glc)1 (GlcNAc)1 (Gro)2 (ManNAc)1 (*)1 (P)2 (PP-Und)1. ATP + D-Alanine + alpha-Glycosylated WTA <=> AMP + Diphosphate + G13180 (R12863, EC 6.1.1.13). Catalysed by D-alanine--poly(phosphoribitol) ligase subunit 1: DN94_08045; membrane protein involved in D-alanine export: DN94_08040; D-alanine transfer protein: DN94_08030; D-alanine--poly(phosphoribitol) ligase subunit 2: DN94_08035.
D-Alanine + beta-Glycosylated WTA => (Ala)1 (Glc)1 (GlcNAc)1 (Gro)1 (ManNAc)1 (Rib-ol)2 (*)1 (P)3 (PP-Und)1. ATP + D-Alanine + beta-Glycosylated WTA <=> AMP + Diphosphate + G13171 (R12867, EC 6.1.1.13). Catalysed by D-alanine--poly(phosphoribitol) ligase subunit 1: DN94_08045; membrane protein involved in D-alanine export: DN94_08040; D-alanine transfer protein: DN94_08030; D-alanine--poly(phosphoribitol) ligase subunit 2: DN94_08035.
D-Alanine + alpha-O-GlcNAcylated WTA => (Ala)1 (GlcNAc)2 (Gro)2 (ManNAc)1 (Rib-ol)1 (*)1 (P)3 (PP-Und)1. ATP + D-Alanine + alpha-O-GlcNAcylated WTA <=> AMP + Diphosphate + G13175 (R12871, EC 6.1.1.13). Catalysed by D-alanine--poly(phosphoribitol) ligase subunit 1: DN94_08045; membrane protein involved in D-alanine export: DN94_08040; D-alanine transfer protein: DN94_08030; D-alanine--poly(phosphoribitol) ligase subunit 2: DN94_08035.
D-Alanine + beta-O-GlcNAcylated WTA => (Ala)1 (GlcNAc)2 (Gro)2 (ManNAc)1 (Rib-ol)1 (*)1 (P)3 (PP-Und)1. ATP + D-Alanine + beta-O-GlcNAcylated WTA <=> AMP + Diphosphate + G13177 (R12873, EC 6.1.1.13). Catalysed by D-alanine--poly(phosphoribitol) ligase subunit 1: DN94_08045; membrane protein involved in D-alanine export: DN94_08040; D-alanine transfer protein: DN94_08030; D-alanine--poly(phosphoribitol) ligase subunit 2: DN94_08035.
D-Alanine + (GlcNAc)2 (Gro)2 (ManNAc)1 (Rib-ol)1 (*)1 (P)3 (PP-Und)1 => (Ala)1 (GlcNAc)2 (Gro)2 (ManNAc)1 (Rib-ol)1 (*)1 (P)3 (PP-Und)1. ATP + D-Alanine + G13178 <=> AMP + Diphosphate + G13179 (R12875, EC 6.1.1.13). Catalysed by D-alanine--poly(phosphoribitol) ligase subunit 1: DN94_08045; membrane protein involved in D-alanine export: DN94_08040; D-alanine transfer protein: DN94_08030; D-alanine--poly(phosphoribitol) ligase subunit 2: DN94_08035.
Phosphatidylglycerol + Glc2-DAG => GroP-Glc2DAG. Phosphatidylglycerol + Glc2-DAG <=> 1,2-Diacyl-sn-glycerol + GroP-Glc2DAG (R12900, EC 2.7.8.20). Catalysed by lipoteichoic acid synthase: DN94_06140.
Phosphatidylglycerol + GroP-Glc2DAG => Polyglycerolphosphate lipoteichoic acid. n Phosphatidylglycerol + GroP-Glc2DAG <=> n 1,2-Diacyl-sn-glycerol + Polyglycerolphosphate lipoteichoic acid (R12901). Catalysed by lipoteichoic acid synthase: DN94_06140.
UDP-D-glucose + 1,2-Diacyl-sn-glycerol => alpha-Glc-DAG. UDP-D-glucose + 1,2-Diacyl-sn-glycerol <=> UDP + alpha-Glc-DAG (R12902, EC 2.4.1.337). Catalysed by 1,2-diacylglycerol 3-alpha-glucosyltransferase: DN94_03325.
Phosphatidylglycerol + GroP-Gal-Glc-DAG => Polyglycerolphosphate lipoteichoic acid. n Phosphatidylglycerol + GroP-Gal-Glc-DAG <=> n 1,2-Diacyl-sn-glycerol + Polyglycerolphosphate lipoteichoic acid (R12813). Catalysed by lipoteichoic acid synthase: DN94_06140.

Other genes on the map:
DN94_00745: transporter [K01005; EC 2.7.8.-]
DN94_03060: LytR family transcriptional regulator [K01005; EC 2.7.8.-]
DN94_05485: LytR family transcriptional regulator [K01005; EC 2.7.8.-]

This pathway is Teichoic acid biosynthesis - Streptococcus agalactiae 138spar.
KEGG pathway sagc00552
Class: Metabolism > Glycan biosynthesis and metabolism
